Escherichia_45 (cgj-tang/MAMBO_MCMC_run): Drug metabolism - cytochrome P450
Organism: Escherichia coli O55:H7 str. CB9615
3 reactions and 5 genes.
The model file names no subsystems; reactions are grouped by the subsystem or pathway that their identifiers have in BiGG, VMH, KEGG or MetaCyc, so a group may be only a fragment of its pathway.

reaction | equation | compartment | EC | gene rule | PMID
4-hydroxy-5-phenyltetrahydro-1,3-oxazin-2-one:NAD+ oxidoreductase | NAD + 4-Hydroxy-5-phenyltetrahydro-1,3-oxazin-2-one ⇌ NADH + H+ + 5-Phenyl-1,3-oxazinane-2,4-dione | cytosol_0 | 1.1.1.1 | (fig|701177.3.peg.1498) or (fig|701177.3.peg.1830) or (fig|701177.3.peg.425) or (fig|701177.3.peg.4350) or (fig|701177.3.peg.5098) | -
alcophosphamide:NAD+ oxidoreductase | NADH + H+ + Aldophosphamide ⇌ NAD + Alcophosphamide | cytosol_0 | 1.1.1.1 | (fig|701177.3.peg.425) or (fig|701177.3.peg.1830) or (fig|701177.3.peg.1498) or (fig|701177.3.peg.4350) or (fig|701177.3.peg.5098) | -
2-phenyl-1,3-propanediol monocarbamate:NAD+ oxidoreductase | NAD + 2-Phenyl-1,3-propanediol monocarbamate ⇌ NADH + H+ + 3-Carbamoyl-2-phenylpropionaldehyde | cytosol_0 | 1.1.1.1 | (fig|701177.3.peg.1830) or (fig|701177.3.peg.1498) or (fig|701177.3.peg.425) or (fig|701177.3.peg.4350) or (fig|701177.3.peg.5098) | -

Genes: fig|701177.3.peg.1498, fig|701177.3.peg.1830, fig|701177.3.peg.425, fig|701177.3.peg.4350, fig|701177.3.peg.5098